E. coli iJR904 (bioasp/meneco-pp): Folate Metabolism
Organism: an organism or community that the file does not name
6 reactions.
The model file names no subsystems; reactions are grouped by the subsystem or pathway that their identifiers have in BiGG, VMH, KEGG or MetaCyc, so a group may be only a fragment of its pathway.

1. Glycolaldehyde dehydrogenase (GCALDD), EC 1.2.1.21
   Glycolaldehyde + H2O + NAD+ => 2 H+ + Glycolate C2H3O3 + NADH  (cytosol)

2. Methenyltetrahydrofolate cyclohydrolase (MTHFC), EC 1.5.1.15, 3.5.4.9
   H2O + 5,10-Methenyltetrahydrofolate <=> 10-Formyltetrahydrofolate + H+  (cytosol)

3. Formyltetrahydrofolate deformylase (FTHFD), EC 3.5.1.10
   10-Formyltetrahydrofolate + H2O => H+ + 5,6,7,8-Tetrahydrofolate + Formate  (cytosol)

4. Formate-tetrahydrofolate ligase (FTHFLi), EC 6.3.4.3
   ATP C10H12N5O13P3 + Formate + 5,6,7,8-Tetrahydrofolate => ADP C10H12N5O10P2 + 10-Formyltetrahydrofolate + Phosphate  (cytosol)

5. 5,10-methylenetetrahydrofolate reductase (NADH) (MTHFR2), EC 1.5.1.20
   2 H+ + 5,10-Methylenetetrahydrofolate + NADH => NAD+ + 5-Methyltetrahydrofolate  (cytosol)

6. Tetrahydrofolate aminomethyltransferase (THFAT), EC 2.1.2.10
   H2O + 5,10-Methenyltetrahydrofolate => H+ + 5-Formyltetrahydrofolate  (cytosol)